One subsystem of 283166.5 (emmamglass/PATHGENN), a genome-scale metabolic model of Bartonella henselae str. Houston-1: 17 reactions and 12 genes.
The model file names no subsystems; reactions are grouped by the subsystem or pathway that their identifiers have in BiGG, VMH, KEGG or MetaCyc, so a group may be only a fragment of its pathway.
The model names genes by KEGG entries, such as bhe:BH11580. These are probably homologs, not this organism's own genes.

1. chorismate pyruvate-lyase (4-hydroxybenzoate-forming), EC 4.1.3.40
   Chorismate => 4-Hydroxybenzoate + Pyruvate  (cytosol)
   Genes: bhe:BH11580

2. All-Trans-Octaprenyl-Diphosphate:4-Hydroxybenzoate 3-Octaprenyltransferase, EC 2.5.1.-, 2.5.1.39
   4-Hydroxybenzoate + Farnesylfarnesylgeraniol => 3-Octaprenyl-4-hydroxybenzoate + PPi + H+  (cytosol)
   Genes: bhe:BH04280

3. Polyisopentenylpyrolinate:4-hydroxybenzoate nonaprenyltransferase, EC 2.5.1.-, 2.5.1.39
   Polyprenyl diphosphate + 4-Hydroxybenzoate <=> 4-Hydroxy-3-polyprenylbenzoate + PPi + H+  (cytosol)
   Genes: bhe:BH04280

4. R05614, EC 2.1.1.64
   2-Octaprenyl-3-methyl-5-hydroxy-6-methoxy-1,4-benzoquinone + S-Adenosyl-L-methionine <=> Ubiquinone-8 + S-Adenosyl-homocysteine + 3 H+  (cytosol)
   Genes: bhe:BH04020 or kfl:Kfla_2724

5. S-Adenosyl-L-Methionine:3-(All-Trans-Octaprenyl)Benzene-1,2-Diol 2-O-Methyltransferase, EC 2.1.1.222
   2-Octaprenyl-6-hydroxyphenol + S-Adenosyl-L-methionine <=> 2-Octaprenyl-6-methoxyphenol + S-Adenosyl-homocysteine + H+  (cytosol)
   Genes: bhe:BH04020 or kfl:Kfla_2724

6. S-Adenosyl-L-Methionine:3-Polyprenylcatechol 1-O-Methyltransferase;, EC 2.1.1.-, 2.1.1.222
   3-Polyprenylcatechol + S-Adenosyl-L-methionine <=> S-Adenosyl-homocysteine + H+ + 2-Polyprenyl-6-methoxyphenol  (cytosol)
   Genes: bhe:BH04020 or kfl:Kfla_2724

7. R08781, EC 2.1.1.114, 2.1.1.64
   2-Polyprenyl-3-methyl-5-hydroxy-6-methoxy-1,4-benzoquinone + S-Adenosyl-L-methionine <=> S-Adenosyl-homocysteine + Q  (cytosol)
   Genes: bhe:BH04020 or kfl:Kfla_2724

8. R08774, EC 2.1.1.201
   S-Adenosyl-L-methionine + 2-Polyprenyl-6-methoxy-1,4-benzoquinone <=> 2-Polyprenyl-3-methyl-6-methoxy-1,4-benzoquinone + S-Adenosyl-homocysteine + H+  (cytosol)
   Genes: bhe:BH00400

9. S-Adenosyl-L-Methione:Demethylmenaquinone Methyltransferase, EC 2.1.1.163
   2dmmq7 + S-Adenosyl-L-methionine <=> S-Adenosyl-homocysteine + H+ + mql7  (cytosol)
   Genes: bhe:BH00400

10. S-adenosyl-L-methione:demethylmenaquinol methyltransferase, EC 2.1.1.163
   Demethylmenaquinol + S-Adenosyl-L-methionine <=> S-Adenosyl-homocysteine + H+ + Menaquinol  (cytosol)
   Genes: bhe:BH00400

11. Nadh:Menaquinone Oxidoreductase, EC 1.6.5.2
   mql7 + NADH + H+ <=> Menaquinol + NAD  (cytosol)
   Genes: dat:HRM2_16600 or mpw:MPR_3659

12. R08773, EC 1.14.13.-
   O2 + 2-Polyprenyl-6-methoxyphenol <=> 2-Polyprenyl-6-methoxy-1,4-benzoquinone + H2O  (cytosol)
   Genes: bhe:BH08540 or bhe:BH15520

13. Tyrosine Transaminase, EC 2.6.1.1, 2.6.1.5, 2.6.1.57
   2-Oxoglutarate + L-Tyrosine <=> L-Glutamate + p-hydroxyphenylpyruvate  (cytosol)
   Genes: bhe:BH11640

14. 4-Hydroxybenzoyl-CoA hydrolase, EC 3.1.2.23
   4-Hydroxybenzoyl-CoA + H2O => CoA + H+ + 4-Hydroxybenzoate  (cytosol)
   Genes: cmai:BFX80_09195

15. rxn03397_c, EC 2.1.1.201
   2-Octaprenyl-6-methoxy-1,4-benzoquinone + S-Adenosyl-L-methionine => 2-Octaprenyl-3-methyl-6-methoxy-1,4-benzoquinone + S-Adenosyl-homocysteine + H+  (cytosol)
   Genes: bhe:BH00400

16. rxn04674, EC 2.1.1.163
   Demethylphylloquinone + S-Adenosyl-L-methionine => Vitamin K1 + S-Adenosyl-homocysteine + H+  (cytosol)
   Genes: bhe:BH00400

17. 5-Enolpyruvoyl-6-Hydroxy-2-Succinylcyclohex-3-Ene-1-Carboxylate Pyruvate-Lyase [(1R,6R)-6-Hydroxy-2-Succinylcyclohexa-2,4-Diene-1-Carboxylate-Forming], EC 4.2.99.20
   2-Succinyl-5-enolpyruvyl-6-hydroxy-3-cyclohexene-1-carboxylate => SHCHC + Pyruvate  (cytosol)
   Genes: pbf:CFX0092_A0435

Genes: bhe:BH08540, bhe:BH15520, dat:HRM2_16600, mpw:MPR_3659, bhe:BH11580, bhe:BH04020, kfl:Kfla_2724, bhe:BH11640, cmai:BFX80_09195, bhe:BH04280, bhe:BH00400, pbf:CFX0092_A0435

Subsystem: Ubiquinone and other terpenoid-quinone biosynthesis